One subsystem of ER (cumbof/muODE), a genome-scale metabolic model of an organism or community that the file does not name: 39 reactions and 2 genes.

reaction | equation | compartment | EC | gene rule | PMID
Succinyl-CoA:acetyl-CoA C-acyltransferase | CoA + 3-Oxoadipyl-CoA -> Acetyl-CoA + Succinyl-CoA | cytosol | 2.3.1.16, 2.3.1.9 | CP001107_1_636 | -
Acetyl-CoA:acetyl-CoA C-acetyltransferase | 2 Acetyl-CoA <-> CoA + Acetoacetyl-CoA | cytosol | 2.3.1.16, 2.3.1.9 | CP001107_1_636 | -
(S)-3-Hydroxybutanoyl-CoA:NAD+ oxidoreductase | NAD + (S)-3-Hydroxybutyryl-CoA <-> H+ + NADH + Acetoacetyl-CoA | cytosol | 1.1.1.35 | CP001107_1_637 | -
acetyl-CoA:propanoyl-CoA 2-C-acetyltransferase | Acetyl-CoA + Propionyl-CoA <-> CoA + 2-Methylacetoacetyl-CoA | cytosol | 2.3.1.16, 2.3.1.9 | CP001107_1_636 | -
butanoyl-CoA:acetyl-CoA C-butanoyltransferase | Acetyl-CoA + Butyryl-CoA <-> CoA + 3-Oxohexanoyl-CoA | cytosol | 2.3.1.16, 2.3.1.9 | CP001107_1_636 | -
(S)-Hydroxyhexanoyl-CoA:NAD+ oxidoreductase | NAD + (S)-Hydroxyhexanoyl-CoA <-> H+ + NADH + 3-Oxohexanoyl-CoA | cytosol | 1.1.1.35 | CP001107_1_637 | -
Octanoyl-CoA:acetyl-CoA C-acyltransferase | Acetyl-CoA + Octanoyl-CoA <-> CoA + 3-Oxodecanoyl-CoA | cytosol | 2.3.1.16, 2.3.1.9 | CP001107_1_636 | -
(S)-Hydroxydecanoyl-CoA:NAD+ oxidoreductase | NAD + (S)-Hydroxydecanoyl-CoA <-> H+ + NADH + 3-Oxodecanoyl-CoA | cytosol | 1.1.1.35 | CP001107_1_637 | -
myristoyl-CoA:acetylCoA C-myristoyltransferase | Acetyl-CoA + Myristoyl-CoA <-> CoA + 3-Oxopalmitoyl-CoA | cytosol | 2.3.1.16, 2.3.1.9 | CP001107_1_636 | -
(S)-3-Hydroxyhexadecanoyl-CoA:NAD+ oxidoreductase | NAD + (S)-3-Hydroxyhexadecanoyl-CoA <-> H+ + NADH + 3-Oxopalmitoyl-CoA | cytosol | 1.1.1.35 | CP001107_1_637 | -
Decanoyl-CoA:acetyl-CoA C-acyltransferase | Acetyl-CoA + Decanoyl-CoA <-> CoA + 3-Oxododecanoyl-CoA | cytosol | 2.3.1.16, 2.3.1.9 | CP001107_1_636 | -
(S)-3-Hydroxydodecanoyl-CoA:NAD+ oxidoreductase | NAD + (S)-3-Hydroxydodecanoyl-CoA <-> H+ + NADH + 3-Oxododecanoyl-CoA | cytosol | 1.1.1.35 | CP001107_1_637 | -
Hexanoyl-CoA:acetyl-CoA C-acyltransferase | Acetyl-CoA + Hexanoyl-CoA <-> CoA + 3-Oxooctanoyl-CoA | cytosol | 2.3.1.16, 2.3.1.9 | CP001107_1_636 | -
(S)-Hydroxyoctanoyl-CoA:NAD+ oxidoreductase | NAD + (S)-Hydroxyoctanoyl-CoA <-> H+ + NADH + 3-Oxooctanoyl-CoA | cytosol | 1.1.1.35 | CP001107_1_637 | -
rxn03796 | CoA + Benzoyl acetyl-CoA <-> H+ + Acetyl-CoA + Benzoyl-CoA | cytosol | 2.3.1.16, 2.3.1.9 | CP001107_1_636 | -
Acyl-CoA:acetyl-CoA C-acyltransferase | Acetyl-CoA + Acyl-CoA <-> CoA + 3-Oxoacyl-CoA | cytosol | 2.3.1.16, 2.3.1.9 | CP001107_1_636 | -
(3S)-3-Hydroxyacyl-CoA:NAD+ oxidoreductase | NAD + (S)-3-Hydroxyacyl-CoA <-> H+ + NADH + 3-Oxoacyl-CoA | cytosol | 1.1.1.35 | CP001107_1_637 | -
Lauroyl-CoA:acetyl-CoA C-acyltransferase | Acetyl-CoA + Lauroyl-CoA <-> CoA + 3-Oxotetradecanoyl-CoA | cytosol | 2.3.1.16, 2.3.1.9 | CP001107_1_636 | -
(S)-3-Hydroxytetradecanoyl-CoA:NAD+ oxidoreductase | H+ + NADH + 3-Oxotetradecanoyl-CoA -> NAD + (S)-3-Hydroxytetradecanoyl-CoA | cytosol | 1.1.1.35 | CP001107_1_637 | -
rxn07681 | Acetyl-CoA + OPC6-CoA <-> CoA + 3-Oxo-OPC8-CoA | cytosol | 2.3.1.16, 2.3.1.9 | CP001107_1_636 | -
rxn07680 | NAD + 3-Hydroxy-OPC8-CoA <-> H+ + NADH + 3-Oxo-OPC8-CoA | cytosol | 1.1.1.35 | CP001107_1_637 | -
rxn07685 | Acetyl-CoA + OPC4-CoA <-> CoA + 3-Oxo-OPC6-CoA | cytosol | 2.3.1.16, 2.3.1.9 | CP001107_1_636 | -
rxn07684 | NAD + 3-Hydroxy-OPC6-CoA <-> H+ + NADH + 3-Oxo-OPC6-CoA | cytosol | 1.1.1.35 | CP001107_1_637 | -
rxn07689 | Acetyl-CoA + (+)-7-Isojasmonic acid CoA <-> CoA + 3-Oxo-OPC4-CoA | cytosol | 2.3.1.16, 2.3.1.9 | CP001107_1_636 | -
rxn07688 | NAD + 3-Hydroxy-OPC4-CoA <-> H+ + NADH + 3-Oxo-OPC4-CoA | cytosol | 1.1.1.35 | CP001107_1_637 | -
rxn07727 | Acetyl-CoA + (4Z,7Z,10Z,13Z,16Z,19Z)-Docosahexaenoyl-CoA <-> CoA + (6Z,9Z,12Z,15Z,18Z,21Z)-3-Oxotetracosahexa-6,9,12,15,18,21-enoyl-CoA | cytosol | 2.3.1.16, 2.3.1.9 | CP001107_1_636 | -
rxn07743 | Acetyl-CoA + (4Z,7Z,10Z,13Z,16Z)-Docosapentaenoyl-CoA <-> CoA + (6Z,9Z,12Z,15Z,18Z)-3-Oxotetracosapenta-6,9,12,15,18-enoyl-CoA | cytosol | 2.3.1.16, 2.3.1.9 | CP001107_1_636 | -
7-methyl-3-oxo-6-octenoyl-CoA:acetyl-CoA C-acyltransferase | CoA + 7-Methyl-3-oxo-6-octenoyl-CoA <-> Acetyl-CoA + 5-Methylhex-4-enoyl-CoA | cytosol | 2.3.1.16, 2.3.1.9 | CP001107_1_636 | -
3-methylcrotonyl-CoA:acetyl-CoA C-acyltransferase | CoA + 5-Methyl-3-oxo-4-hexenoyl-CoA <-> H+ + Acetyl-CoA + Dimethylacryloyl-CoA | cytosol | 2.3.1.16, 2.3.1.9 | CP001107_1_636 | -
3alpha,7alpha,24-trihydroxy-5beta-cholestanoyl-CoA:NAD+ oxidoreductase | NAD + 3alpha,7alpha,24-Trihydroxy-5beta-cholestanoyl-CoA <-> H+ + NADH + 3alpha,7alpha-Dihydroxy-5beta-24-oxocholestanoyl-CoA | cytosol | 1.1.1.35 | CP001107_1_637 | -
acetyl-CoA C-acyltransferase, putative / 3-ketoacyl-CoA thiolase, putative | CoA + 3alpha,7alpha-Dihydroxy-5beta-24-oxocholestanoyl-CoA -> Propionyl-CoA + Chenodeoxyglycocholoyl-CoA | cytosol | 2.3.1.16, 2.3.1.9 | CP001107_1_636 | -
3alpha,7alpha,12alpha,24-tetrahydroxy-5beta-cholestanoyl-CoA:NAD+ oxidoreductase | NAD + 3alpha,7alpha,12alpha,24-Tetrahydroxy-5beta-cholestanoyl-CoA <-> H+ + NADH + 3alpha,7alpha,12alpha-Trihydroxy-5beta-24-oxocholestanoyl-CoA | cytosol | 1.1.1.35 | CP001107_1_637 | -
3alpha,7alpha,12alpha,24-tetrahydroxy-5beta-cholestanoyl-CoA:NAD+ oxidoreductase | NAD + (24R,25R)-3alpha,7alpha,12alpha,24-Tetrahydroxy-5beta-cholestan-26- oyl-CoA <-> H+ + NADH + 3alpha,7alpha,12alpha-Trihydroxy-5beta-24-oxocholestanoyl-CoA | cytosol | 1.1.1.35 | CP001107_1_637 | -
(3S)-3-Hydroxyacyl-CoA:NAD+ oxidoreductase | NAD + (Hydroxymethylphenyl)succinyl-CoA <-> H+ + NADH + Benzoylsuccinyl-CoA | cytosol | 1.1.1.35 | CP001107_1_637 | -
(S)-3-hydroxyacyl-CoA:NAD+ oxidoreductase | H+ + NADH + 3-Oxoadipyl-CoA -> NAD + (3S)-3-Hydroxyadipyl-CoA | cytosol | 1.1.1.35 | CP001107_1_637 | -
3-hydroxy-5-methylhex-4-enoyl-CoA:NAD+ oxidoreductase | NAD + 3-Hydroxy-5-methylhex-4-enoyl-CoA <-> H+ + NADH + 5-Methyl-3-oxo-4-hexenoyl-CoA | cytosol | 1.1.1.35 | CP001107_1_637 | -
3-hydroxyacyl-CoA dehydrogenase (3-oxooctadecanoyl-CoA) | NAD + (S)-3-Hydroxyoctadecanoyl-CoA -> H+ + NADH + 3-Oxostearoyl-CoA | cytosol | 1.1.1.35 | CP001107_1_637 | -
3-ketoacyl-CoA thiolase | CoA + 3-Oxostearoyl-CoA -> H+ + Acetyl-CoA + Palmitoyl-CoA | cytosol | 2.3.1.16, 2.3.1.9 | CP001107_1_636 | -
3-Hydroxy-2-methylpropanoate:NAD+ oxidoreductase | NAD + (2R)-3-hydroxy-2-methylpropanoate <-> H+ + NADH + (2S)-2-methyl-3-oxopropanoate | cytosol | 1.1.1.35 | CP001107_1_637 | -

Subsystem: 2-methylpropene degradation